Cardiolipin Biosynthesis CL(16:0/18:0/18:1(11Z)/20:4(8Z,11Z,14Z,17Z)) (SMP0083584, PW084602)

Organism: Caenorhabditis elegans
Category: Metabolite Pathway / Metabolic

Summary
Cardiolipin (CL) is an important component of the inner mitochondrial membrane where it constitutes about 20% of the total lipid composition. It is essential for the optimal function of numerous enzymes that are involved in mitochondrial energy metabolism (Wikipedia). Cardiolipin biosynthesis occurs mainly in the mitochondria, but there also exists an alternative synthesis route for CDP-diacylglycerol that takes place in the endoplasmic reticulum. This second route may supplement this pathway. All membrane-localized enzymes are coloured dark green in the image. First, dihydroxyacetone phosphate (or glycerone phosphate) from glycolysis is used by the cytosolic enzyme glycerol-3-phosphate dehydrogenase [NAD(+)] to synthesize sn-glycerol 3-phosphate. Second, the mitochondrial outer membrane enzyme glycerol-3-phosphate acyltransferase esterifies an acyl-group to the sn-1 position of sn-glycerol 3-phosphate to form 1-acyl-sn-glycerol 3-phosphate (lysophosphatidic acid or LPA). Third, the enzyme 1-acyl-sn-glycerol-3-phosphate acyltransferase converts LPA into phosphatidic acid (PA or 1,2-diacyl-sn-glycerol 3-phosphate) by esterifying an acyl-group to the sn-2 position of the glycerol backbone. PA is then transferred to the inner mitochondrial membrane to continue cardiolipin synthesis. Fourth, magnesium-dependent phosphatidate cytidylyltransferase catalyzes the conversion of PA into CDP-diacylglycerol. Fifth, CDP-diacylglycerol--glycerol-3-phosphate 3-phosphatidyltransferase synthesizes phosphatidylglycerophosphate (PGP). Sixth, phosphatidylglycerophosphatase and protein-tyrosine phosphatase dephosphorylates PGP to form phosphatidylglycerol (PG). Last, cardiolipin synthase catalyzes the synthesis of cardiolipin by transferring a phosphatidyl group from a second CDP-diacylglycerol to PG.

Reactions
1. NADH + Dihydroxyacetone phosphate + Hydrogen Ion => NAD + Glycerol 3-phosphate; enzyme: Glycerol-3-phosphate dehydrogenase [NAD(+)], cytoplasmic (gpdh-2)
2. Palmityl-CoA + Glycerol 3-phosphate => Coenzyme A + LPA(16:0/0:0); enzyme: Probable glycerol-3-phosphate acyltransferase, mitochondrial (acl-6)
3. Stearoyl-CoA + LPA(16:0/0:0) => Coenzyme A + PA(16:0/18:0); enzyme: Putative 1-acyl-sn-glycerol-3-phosphate acyltransferase acl-1 (acl-1)
4. Transport: PA(16:0/18:0) [Mitochondrial Outer Membrane] => PA(16:0/18:0) [Mitochondrial Inner Membrane]
5. Cytidine triphosphate + PA(16:0/18:0) => CDP-DG(16:0/18:0) + Pyrophosphate; enzyme: Phosphatidate cytidylyltransferase (cdgs-1); EC 2.7.7.41
6. CDP-DG(16:0/18:0) + Glycerol 3-phosphate => Cytidine monophosphate + PGP(16:0/18:0); enzyme: CDP-diacylglycerol--glycerol-3-phosphate 3-phosphatidyltransferase (pgs-1); EC 2.7.8.5
7. Water + PGP(16:0/18:0) => PG(16:0/18:0) + Phosphate; enzyme: Uncharacterized protein (F13D11.3)
8. CDP-DG(18:1(11Z)/20:4(8Z,11Z,14Z,17Z)) + PG(16:0/18:0) => CL(16:0/18:0/18:1(11Z)/20:4(8Z,11Z,14Z,17Z)) + Cytidine monophosphate; enzyme: Probable cardiolipin synthase (CMP-forming) (crls-1)

Linked pathways
Glycolysis via Dihydroxyacetone phosphate

Proteins
Probable glycerol-3-phosphate dehydrogenase 2 (gpdh-2, P34517); Probable cardiolipin synthase (CMP-forming) (crls-1, O01916); Uncharacterized protein (F13D11.3, Q19388); CDP-diacylglycerol--glycerol-3-phosphate 3-phosphatidyltransferase (pgs-1, Q9BL79); Phosphatidate cytidylyltransferase (cdgs-1, P53439); Putative 1-acyl-sn-glycerol-3-phosphate acyltransferase acl-1 (acl-1, Q93841); Probable glycerol-3-phosphate acyltransferase, mitochondrial (acl-6, Q22949)

Metabolites
CDP-DG(16:0/18:0); CDP-DG(18:1(11Z)/20:4(8Z,11Z,14Z,17Z)); CL(16:0/18:0/18:1(11Z)/20:4(8Z,11Z,14Z,17Z)); Coenzyme A; Cytidine monophosphate; Cytidine triphosphate; Dihydroxyacetone phosphate; Glycerol 3-phosphate; Hydrogen Ion; LPA(16:0/0:0); NAD; NADH; PA(16:0/18:0); PG(16:0/18:0); PGP(16:0/18:0); Palmityl-CoA; Phosphate; Pyrophosphate; Stearoyl-CoA; Water

References
PMID 22409430, PMID 28978773, PMID 26121959, PMID 7906398, PMID 9851916, PMID 24449268